One subsystem of Path2Models BMID000000141123, a genome-scale metabolic model of Geobacillus sp. (strain C56-T3): 29 reactions and 27 genes.
The model assigns no subsystems; reactions are grouped by the KEGG pathway of their KEGG reaction, so a group may be only a fragment of its pathway. Arrows are two-way because the pipeline did not curate directions.

1. dihydrofolate:NAD+ oxidoreductase, EC 1.5.1.3
   H(+) + NADH(2-) + folate <=> dihydrofolate(2-) + NAD(+)  (intracellular)
   Genes: GC56T3_1764

2. 5,6,7,8-tetrahydrofolate:NAD+ oxidoreductase, EC 1.5.1.3
   H(+) + NADH(2-) + dihydrofolate(2-) <=> (6S)-5,6,7,8-tetrahydrofolate + NAD(+)  (intracellular)
   Genes: GC56T3_1764

3. 5,6,7,8-tetrahydrofolate:NAD+ oxidoreductase, EC 1.5.1.3
   2 H(+) + 2 NADH(2-) + folate <=> (6S)-5,6,7,8-tetrahydrofolate + 2 NAD(+)  (intracellular)
   Genes: GC56T3_1764

4. 5,6,7,8-tetrahydrofolate:NADP+ oxidoreductase, EC 1.5.1.3
   H(+) + dihydrofolate(2-) + NADPH <=> NADP(+) + (6S)-5,6,7,8-tetrahydrofolate  (intracellular)
   Genes: GC56T3_1764 or MetaCyc_GI2V_1842_MONOMER

5. dihydrofolate:NADP+ oxidoreductase, EC 1.5.1.3
   H(+) + NADPH + folate <=> dihydrofolate(2-) + NADP(+)  (intracellular)
   Genes: GC56T3_1764

6. 7,8-dihydropteroate:L-glutamate ligase (ADP-forming), EC 6.3.2.12, 6.3.2.17
   H(+) + dihydrofolate(2-) + ADP + phosphate <=> ATP + L-glutamate + 7,8-dihydropteroate  (intracellular)
   Genes: GC56T3_0854 or MetaCyc_GI2V_923_MONOMER

7. 2-amino-4-hydroxy-6-hydroxymethyl-7,8-dihydropteridine-diphosphate:4-aminobenzoate 2-amino-4-hydroxydihydropteridine-6-methenyltransferase, EC 2.5.1.15
   2-Amino-4-hydroxy-6-hydroxymethyl-7,8-dihydropteridine diphosphate + 4-aminobenzoate <=> diphosphate(3-) + 7,8-dihydropteroate  (intracellular)
   Genes: GC56T3_0068 or MetaCyc_GI2V_81_MONOMER

8. 2-amino-4-hydroxy-6-hydroxymethyl-7,8-dihydropteridine:4-aminobenzoate 2-amino-4-hydroxydihydropteridine-6-methenyltransferase, EC 2.5.1.15
   H2O + 7,8-dihydropteroate <=> 4-aminobenzoate + 2-amino-6-(hydroxymethyl)-7,8-dihydropteridin-4-ol  (intracellular)
   Genes: GC56T3_0068

9. ATP:2-amino-4-hydroxy-6-hydroxymethyl-7,8-dihydropteridine 6'-pyrophosphotransferase, EC 2.7.6.3
   H(+) + 2-Amino-4-hydroxy-6-hydroxymethyl-7,8-dihydropteridine diphosphate + AMP <=> ATP + 2-amino-6-(hydroxymethyl)-7,8-dihydropteridin-4-ol  (intracellular)
   Genes: GC56T3_0070 or MetaCyc_GI2V_83_MONOMER

10. 2-amino-4-hydroxy-6-(D-erythro-1,2,3-trihydroxypropyl)-7,8-dihydropteridine glycolaldehyde-lyase, EC 4.1.2.25
   7,8-dihydroneopterin <=> glycolaldehyde + 2-amino-6-(hydroxymethyl)-7,8-dihydropteridin-4-ol  (intracellular)
   Genes: GC56T3_0069 or MetaCyc_GI2V_82_MONOMER

11. 4-amino-4-deoxychorismate pyruvate-lyase, EC 4.1.3.38
   H(+) + pyruvate + 4-aminobenzoate <=> 4-amino-4-deoxychorismate(1-)  (intracellular)
   Genes: GC56T3_0067 or MetaCyc_GI2V_1010_MONOMER or MetaCyc_GI2V_1105_MONOMER

12. chorismate:L-glutamine aminotransferase, EC 2.6.1.85
   chorismate(2-) + L-glutamine zwitterion <=> 4-amino-4-deoxychorismate(1-) + L-glutamate  (intracellular)
   Genes: GC56T3_0065 or GC56T3_0066 or MetaCyc_GI2V_79_MONOMER

13. Tetrahydrofolyl-[Glu](n):L-glutamate gamma-ligase (ADP-forming), EC 6.3.2.17
   Tetrahydrofolyl-[Glu](n) + ATP + L-glutamate <=> Tetrahydrofolyl-[Glu](n) + ADP + phosphate  (intracellular)
   Genes: GC56T3_0854

14. Tetrahydrofolate:L-glutamate gamma-ligase (ADP-forming), EC 6.3.2.17
   ATP + (6S)-5,6,7,8-tetrahydrofolate + L-glutamate <=> a tetrahydrofolate-glutamate + ADP + phosphate  (intracellular)
   Genes: GC56T3_0854

15. GTP 8,9-lyase (cyclic pyranopterin monophosphate-forming), EC 4.1.99.18
   H2O + GTP <=> diphosphate(3-) + cyclic pyranopterin monophosphate hydrate  (intracellular)
   Genes: GC56T3_0221 or GC56T3_2764

16. R09395
   cyclic pyranopterin monophosphate hydrate + 2 a sulfur acceptor <=> Molybdopterin  (intracellular)
   Genes: GC56T3_2758 or GC56T3_2759

17. R04638, EC 3.6.1.-, 3.6.1.n4
   H2O + 7,8-dihydroneopterin 3'-triphosphate(4-) <=> H(+) + diphosphate(3-) + 7,8-dihydroneopterin 3'-phosphate(2-)  (intracellular)

18. R04621, EC 3.6.1.-
   phosphate + 7,8-dihydroneopterin <=> 7,8-dihydroneopterin 3'-phosphate(2-) + H2O  (intracellular)

19. 5,6,7,8-tetrahydrofolate:NADP+ oxidoreductase, EC 1.5.1.3
   2 H(+) + 2 NADPH + folate <=> 2 NADP(+) + (6S)-5,6,7,8-tetrahydrofolate  (intracellular)
   Genes: GC56T3_1764

20. 7-aminomethyl-7-carbaguanine:NADP+ oxidoreductase, EC 1.7.1.13
   3 H(+) + 7-cyano-7-deazaguanine + 2 NADPH <=> 7-ammoniomethyl-7-deazaguanine + 2 NADP(+)  (intracellular)
   Genes: GC56T3_2574 or MetaCyc_GI2V_2665_MONOMER

21. GTP 8,9-hydrolase, EC 3.5.4.16
   H(+) + H2O + GTP <=> Formamidopyrimidine nucleoside triphosphate  (intracellular)
   Genes: GC56T3_1288

22. formamidopyrimidine nucleoside triphosphate amidohydrolase, EC 3.5.4.16
   H2O + Formamidopyrimidine nucleoside triphosphate <=> 2 H(+) + formate + triaminopyrimidine triphosphate  (intracellular)
   Genes: GC56T3_1288

23. 2,5-Diaminopyrimidine nucleoside triphosphate mutase, EC 3.5.4.16
   H(+) + triaminopyrimidine triphosphate <=> 2,5-Diamino-6-(5'-triphosphoryl-3',4'-trihydroxy-2'-oxopentyl)- amino-4-oxopyrimidine  (intracellular)
   Genes: GC56T3_1288

24. 2-Amino-4-hydroxy-6-(erythro-1,2,3-trihydroxypropyl) dihydropteridine triphosphate hydrolase, EC 3.5.4.16
   H(+) + H2O + 7,8-dihydroneopterin 3'-triphosphate(4-) <=> 2,5-Diamino-6-(5'-triphosphoryl-3',4'-trihydroxy-2'-oxopentyl)- amino-4-oxopyrimidine  (intracellular)
   Genes: GC56T3_1288

25. 7-carboxy-7-carbaguanine:ammonia ligase (ADP-forming), EC 6.3.4.20
   H(+) + H2O + 7-cyano-7-deazaguanine + ADP + phosphate <=> NH4(+) + ATP + 7-carboxy-7-deazaguanine  (intracellular)
   Genes: GC56T3_2577

26. 6-carboxy-5,6,7,8-tetrahydropterin ammonia-lyase, EC 4.3.99.3
   H(+) + 6-carboxy-5,6,7,8-tetrahydropterin <=> NH4(+) + 7-carboxy-7-deazaguanine  (intracellular)
   Genes: GC56T3_2575

27. 2-Amino-4-hydroxy-6-(erythro-1,2,3-trihydroxypropyl) dihydropteridine triphosphate phosphohydrolase (alkaline optimum), EC 3.1.3.1
   3 H2O + 7,8-dihydroneopterin 3'-triphosphate(4-) <=> 2 H(+) + 3 phosphate + 7,8-dihydroneopterin  (intracellular)
   Genes: GC56T3_0792

28. 2-amino-4-hydroxy-6-(erythro-1,2,3-trihydroxypropyl) dihydropteridine triphosphate lyase, EC 4.2.3.12
   H(+) + triphosphate(4-) + 6-pyruvoyl-5,6,7,8-tetrahydropterin <=> H(+) + 7,8-dihydroneopterin 3'-triphosphate(4-)  (intracellular)
   Genes: GC56T3_2576

29. 7,8-dihydroneopterin 3'-triphosphate acetaldehyde-lyase (6-carboxy-5,6,7,8-tetrahydropterin and triphosphate-forming), EC 4.1.2.50
   H(+) + H2O + 7,8-dihydroneopterin 3'-triphosphate(4-) <=> 2 H(+) + 6-carboxy-5,6,7,8-tetrahydropterin + triphosphate(4-) + acetaldehyde  (intracellular)
   Genes: GC56T3_2576

Subsystem: Folate biosynthesis